AGORA2 Cutibacterium granulosum TM11: Vitamin B2 metabolism
Organism: Cutibacterium granulosum TM11
10 reactions and 8 genes.

1. 3,4-Dihydroxy-2-butanone-4-phosphate synthase, EC 4.1.99.12
   D-ribulose 5-phosphate(2-) -> 3,4-dihydroxy-2-butanone 4-phosphate + Formate + H+  (cytosol)
   Genes: H640_RS05415 and H640_RS05415
   MetaNetX MNXR26412

2. riboflavin synthase, EC 2.5.1.9
   4-(1-D-Ribitylamino)-5-aminouracil + 3,4-dihydroxy-2-butanone 4-phosphate -> 6,7-Dimethyl-8-(1-D-ribityl)lumazine + 2 H2O + phosphate  (cytosol)
   Genes: H640_RS05410
   MetaNetX MNXR82301

3. riboflavin synthase, EC 2.5.1.9
   2 6,7-Dimethyl-8-(1-D-ribityl)lumazine -> 4-(1-D-Ribitylamino)-5-aminouracil + Riboflavin  (cytosol)
   Genes: H640_RS05420
   MetaNetX MNXR84099

4. Riboflavin Kinase, EC 2.7.1.26
   ATP + Riboflavin -> ADP + FMN + H+  (cytosol)
   Genes: H640_RS04315 and H640_RS04315
   KEGG R00549; MetaNetX MNXR103429

5. FMN Adenylyltransferase, EC 2.7.7.2
   ATP + FMN + H+ -> FAD + Diphosphate  (cytosol)
   Genes: H640_RS04315 and H640_RS04315
   Rhea 17240; KEGG R00161; MetaNetX MNXR95501

6. GTP cyclohydrolase II, EC 3.5.4.25
   GTP + 3 H2O -> 2,5-Diamino-6-hydroxy-4-(5-phosphoribosylamino)-pyrimidine + Formate + 2 H+ + Diphosphate  (cytosol)
   Genes: H640_RS05415
   MetaNetX MNXR2835

7. diaminohydroxyphosphoribosylaminopyrimidine deaminase, EC 3.5.4.26
   2,5-Diamino-6-hydroxy-4-(5-phosphoribosylamino)-pyrimidine + H2O + H+ -> 5-Amino-6-(5-phosphoribosylamino)uracil + Ammonium  (cytosol)
   Genes: H640_RS05425 and H640_RS05425
   MetaNetX MNXR82287

8. 5-amino-6-(5-phosphoribosylamino)uracil reductase, EC 1.1.1.193
   5-Amino-6-(5-phosphoribosylamino)uracil + H+ + NADPH -> 5-Amino-6-(5-phosphoribitylamino)uracil + NADP+  (cytosol)
   Genes: H640_RS05425
   MetaNetX MNXR745

9. GTP diphosphokinase, EC 2.7.6.5
   ATP + GTP -> AMP + Guanosine 3-diphosphate 5-triphosphate + H+  (cytosol)
   Genes: H640_RS06305
   MetaNetX MNXR69192

10. 5-Nucleotidase (dTMP), EC 3.1.3.35, 3.1.3.5, 3.1.3.89
   H2O + NMN -> phosphate + N-Ribosylnicotinamide  (cytosol)
   Genes: H640_RS04400 or H640_RS09565
   MetaNetX MNXR15016